iAB_RBC_283 (z-haiman/iRBC_GEM): Methylglyoxal Metabolism
Organism: an organism or community that the file does not name
3 reactions and 2 genes.
The model file names no subsystems; reactions are grouped by the subsystem or pathway that their identifiers have in BiGG, VMH, KEGG or MetaCyc, so a group may be only a fragment of its pathway.

reaction | equation | compartment | EC | gene rule | PMID
Methylglyoxal synthase | Dihydroxyacetone phosphate => Methylglyoxal + Phosphate | cytosol | 4.2.3.3 | - | -
Lactoylglutathione lyase | Reduced glutathione + Methylglyoxal => (R)-S-Lactoylglutathione | cytosol | 4.4.1.5 | GLO1 | -
Hydroxyacylglutathione hydrolase | H2O + (R)-S-Lactoylglutathione => Reduced glutathione + H+ + D-Lactate | cytosol | 3.1.2.6 | HAGH | -